bin38.mdl (vicru93/Community-scale-metabolic-modelling-in-AD): Amino sugar and nucleotide sugar metabolism
Organism: an organism or community that the file does not name
10 reactions and 16 genes.
The model file names no subsystems; reactions are grouped by the subsystem or pathway that their identifiers have in BiGG, VMH, KEGG or MetaCyc, so a group may be only a fragment of its pathway.

reaction | equation | compartment | EC | gene rule | PMID
rxn02285_c0: UDP-N-acetylmuramate:NADP+ oxidoreductase | NADP + UDP-MurNAc <=> NADPH + H+ + UDP-N-acetylglucosamine enolpyruvate | cytosol | 1.3.1.98, 1.1.1.158 | (bin38_IDBA_re-assembly_contigs.fa_assembly.RAST.CDS.1657_mRNA and bin38_IDBA_re-assembly_contigs.fa_assembly.RAST.CDS.1657) or bin38_IDBA_re-assembly_contigs.fa_assembly.RAST.CDS.1657 | -
rxn00016_c0: chitobiose N-acetylglucosaminohydrolase | H2O + Chitobiose => 2 N-Acetyl-D-glucosamine | cytosol | 3.2.1.52 | bin38_IDBA_re-assembly_contigs.fa_assembly.RAST.CDS.1446_mRNA and bin38_IDBA_re-assembly_contigs.fa_assembly.RAST.CDS.1446 | -
rxn03638_c0: Acetyl-CoA:D-glucosamine-1-phosphate N-acetyltransferase | Acetyl-CoA + D-Glucosamine1-phosphate => CoA + H+ + N-Acetyl-D-glucosamine1-phosphate | cytosol | 2.3.1.157 | bin38_IDBA_re-assembly_contigs.fa_assembly.RAST.CDS.1889 and bin38_IDBA_re-assembly_contigs.fa_assembly.RAST.CDS.563 | -
rxn00293_c0: UTP:N-acetyl-alpha-D-glucosamine-1-phosphate uridylyltransferase | UTP + N-Acetyl-D-glucosamine1-phosphate => PPi + UDP-N-acetylglucosamine | cytosol | 2.7.7.23 | bin38_IDBA_re-assembly_contigs.fa_assembly.RAST.CDS.1889 and bin38_IDBA_re-assembly_contigs.fa_assembly.RAST.CDS.563 | -
rxn00292_c0: UDP-N-acetyl-D-glucosamine 2-epimerase | H2O + UDP-N-acetylglucosamine => UDP + N-Acetyl-D-mannosamine | cytosol | 5.1.3.14, 3.2.1.183 | bin38_IDBA_re-assembly_contigs.fa_assembly.RAST.CDS.676 and bin38_IDBA_re-assembly_contigs.fa_assembly.RAST.CDS.676_mRNA | -
rxn00297_c0: UDP-N-acetyl-D-glucosamine 2-epimerase | UDP-N-acetylglucosamine <=> UDP-N-acetyl-D-mannosamine | cytosol | 5.1.3.14 | bin38_IDBA_re-assembly_contigs.fa_assembly.RAST.CDS.676 and bin38_IDBA_re-assembly_contigs.fa_assembly.RAST.CDS.676_mRNA | -
rxn00461_c0: Phosphoenolpyruvate:UDP-N-acetyl-D-glucosamine 1-carboxyvinyl-transferase | UDP-N-acetylglucosamine + Phosphoenolpyruvate => Phosphate + UDP-N-acetylglucosamine enolpyruvate | cytosol | 2.5.1.7 | bin38_IDBA_re-assembly_contigs.fa_assembly.RAST.CDS.912_mRNA and bin38_IDBA_re-assembly_contigs.fa_assembly.RAST.CDS.912 | -
rxn00298_c0: UDP-N-acetyl-D-glucosamine:NAD+ 6-oxidoreductase | H2O + 2 NAD + UDP-N-acetylglucosamine <=> 2 NADH + 3 H+ + UDP-N-acetyl-D-glucosaminouronate | cytosol | 1.1.1.136 | bin38_IDBA_re-assembly_contigs.fa_assembly.RAST.CDS.1748 and bin38_IDBA_re-assembly_contigs.fa_assembly.RAST.CDS.1748_mRNA | -
rxn01485_c0: D-Glucosamine 1-phosphate 1,6-phosphomutase | D-Glucosamine1-phosphate <=> D-Glucosamine phosphate | cytosol | 5.4.2.10 | bin38_IDBA_re-assembly_contigs.fa_assembly.RAST.CDS.562_mRNA and bin38_IDBA_re-assembly_contigs.fa_assembly.RAST.CDS.562 | -
rxn00552_c0: D-glucosamine-6-phosphate aminohydrolase (ketol isomerizing) | H2O + D-Glucosamine phosphate => NH3 + D-fructose-6-phosphate | cytosol | 3.5.99.6 | bin38_IDBA_re-assembly_contigs.fa_assembly.RAST.CDS.1744_mRNA and bin38_IDBA_re-assembly_contigs.fa_assembly.RAST.CDS.1744 | -